One subsystem of GCF_003459885.1 (pascalaldo/bigg_models_data), a genome-scale metabolic model of an organism or community that the file does not name: 13 reactions and 14 genes.
The model file names no subsystems; reactions are grouped by the subsystem or pathway that their identifiers have in BiGG, VMH, KEGG or MetaCyc, so a group may be only a fragment of its pathway.

1. ATP:GTP 3'-diphosphotransferase, EC 2.7.6.5
   ATP + GTP => AMP + Guanosine 3'-diphosphate 5'-triphosphate + H+  (cytosol)
   Genes: CLOINNGCF_003459885_05830

2. NAD kinase
   ATP + NAD+ => ADP + NADP+ + H+  (cytosol)
   Genes: CLOINNGCF_003459885_00110

3. Nucleotide phosphatase
   Nicotinate D-ribonucleoside + Phosphate <=> Nicotinate + Alpha-D-Ribose 1-phosphate + H+  (cytosol)
   Genes: CLOINNGCF_003459885_10730

4. Purine-nucleoside phosphorylase
   Phosphate + N Ribosylnicotinamide <=> Nicotinamide + Alpha-D-Ribose 1-phosphate + H+  (cytosol)
   Genes: CLOINNGCF_003459885_10730

5. Pantothenate synthase
   Beta-Alanine + ATP + (R)-Pantoate => AMP + (R)-Pantothenate + Diphosphate + H+  (cytosol)

6. Phosphopantothenate-cysteine ligase
   D-4'-Phosphopantothenate + CTP + L-Cysteine => N-((R)-4-Phosphopantothenoyl)-L-cysteine + CMP + Diphosphate + H+  (cytosol)
   Genes: CLOINNGCF_003459885_14860

7. Staphyloferrin A Mediated Iron Acquisition
   Fe2+ + Staphyloferrin A <=> Iron bound extracellular staphyloferrin A  (extracellular space)
   Genes: CLOINNGCF_003459885_09355

8. Staphyloferrin B Mediated Iron Acquisition
   Fe2+ + Staphyloferrin B <=> Iron bound extracellular staphyloferrin B  (extracellular space)
   Genes: CLOINNGCF_003459885_09355

9. Hydrogen peroxide reductase (thioredoxin), EC 1.11.1.15, 1.11.1.16
   Hydrogen peroxide + Reduced thioredoxin => 2 H2O + Oxidized thioredoxin  (cytosol)
   Genes: CLOINNGCF_003459885_00800 or CLOINNGCF_003459885_17175 or CLOINNGCF_003459885_18335 or CLOINNGCF_003459885_22725 or (CLOINNGCF_003459885_00800 and CLOINNGCF_003459885_22725) or (CLOINNGCF_003459885_09285 and CLOINNGCF_003459885_18335) or (CLOINNGCF_003459885_11850 and CLOINNGCF_003459885_22725)

10. Thiazole phosphate synthesis
   ATP + L-Cysteine + 1-deoxy-D-xylulose 5-phosphate + L-Tyrosine => 4-Hydroxy-benzyl alcohol + 4-Methyl-5-(2-phosphoethyl)-thiazole + L-Alanine + AMP + CO2 + H2O + Diphosphate + H+  (cytosol)
   Genes: CLOINNGCF_003459885_09020

11. Thiamine diphosphokinase
   ATP + Thiamin => AMP + Thiamine diphosphate + H+  (cytosol)
   Genes: CLOINNGCF_003459885_03985

12. GcvH-L complex ADP ribosylation
   N-Lipoyl gcvh-L protein + NAD+ => N-Lipoyl ADP-ribose gcvh-L protein + Nicotinamide  (cytosol)

13. GcvH-L complex reverse ADP ribosylation
   N-Lipoyl ADP-ribose gcvh-L protein + H2O => ADPribose + N-Lipoyl gcvh-L protein + H+  (cytosol)
   Genes: CLOINNGCF_003459885_11390

Genes: CLOINNGCF_003459885_11390, CLOINNGCF_003459885_05830, CLOINNGCF_003459885_00110, CLOINNGCF_003459885_10730, CLOINNGCF_003459885_14860, CLOINNGCF_003459885_09355, CLOINNGCF_003459885_00800, CLOINNGCF_003459885_17175, CLOINNGCF_003459885_18335, CLOINNGCF_003459885_22725, CLOINNGCF_003459885_09285, CLOINNGCF_003459885_11850, CLOINNGCF_003459885_09020, CLOINNGCF_003459885_03985

Subsystem: Cofactor and Prosthetic Group Metabolism